De Novo Triacylglycerol Biosynthesis TG(a-25:0/a-13:0/i-13:0) (SMP0039130, PW040034)

Organism: Homo sapiens
Category: Metabolic

Summary
A triglyceride (TG, triacylglycerol, TAG, or triacylglyceride) is an ester derived from glycerol and three fatty acids. Triglycerides are the main constituents of body fat in humans and other animals, as well as vegetable fat. They are also present in the blood to enable the bidirectional transference of adipose fat and blood glucose from the liver, and are a major component of human skin oils. (Wikipedia) De novo biosynthesis of triglycerides is also known as the phosphatidic acid pathway, and it is mainly associated with the liver and adipose tissue. All membrane-localized enzymes are coloured dark green in the image. First, dihydroxyacetone phosphate (or glycerone phosphate) from glycolysis is used by the cytosolic enzyme glycerol-3-phosphate dehydrogenase [NAD(+)] to synthesize sn-glycerol 3-phosphate. Second, the mitochondrial outer membrane enzyme glycerol-3-phosphate acyltransferase esterifies an acyl-group to the sn-1 position of sn-glycerol 3-phosphate to form 1-acyl-sn-glycerol 3-phosphate (lysophosphatidic acid or LPA). The next three steps are localized to the endoplasmic reticulum membrane. The enzyme 1-acyl-sn-glycerol-3-phosphate acyltransferase converts LPA into phosphatidic acid (1,2-diacyl-sn-glycerol 3-phosphate) by esterifying an acyl-group to the sn-2 position of the glycerol backbone. Next, magnesium-dependent phosphatidate phosphatase catalyzes the conversion of phosphatidic acid into diacylglycerol. Last, the enzyme diacylglycerol O-acyltransferase synthesizes triacylglycerol from diacylglycerol and a fatty acyl-CoA.

Proteins
Glycerol-3-phosphate acyltransferase 1, mitochondrial (GPAM, Q9HCL2); Glycerol-3-phosphate dehydrogenase [NAD(+)], cytoplasmic (GPD1, P21695); 1-acyl-sn-glycerol-3-phosphate acyltransferase alpha (AGPAT1, Q99943); Diacylglycerol O-acyltransferase 1 (DGAT1, O75907); Phosphatidate phosphatase LPIN1 (LPIN1, Q14693)

Metabolites
Anteisopentacosanoyl-CoA; Anteisotridecanoyl-CoA; Coenzyme A; DG(a-25:0/a-13:0/0:0); Dihydroxyacetone phosphate; Glycerol 3-phosphate; Hydrogen Ion; Isotridecanoyl-CoA; LPA(a-25:0/0:0); NAD; NADH; PA(a-25:0/a-13:0); Phosphate; TG(a-25:0/a-13:0/i-13:0); Water

Reactions and transport
1. NADH + Dihydroxyacetone phosphate + Hydrogen Ion => NAD + Glycerol 3-phosphate; catalyst: Glycerol-3-phosphate dehydrogenase [NAD(+)], cytoplasmic (GPD1)
2. Anteisopentacosanoyl-CoA + Glycerol 3-phosphate => Coenzyme A + LPA(a-25:0/0:0); catalyst: Glycerol-3-phosphate acyltransferase 1, mitochondrial (GPAM)
3. LPA(a-25:0/0:0) + Anteisotridecanoyl-CoA => Coenzyme A + PA(a-25:0/a-13:0); catalyst: 1-acyl-sn-glycerol-3-phosphate acyltransferase alpha (AGPAT1)
4. PA(a-25:0/a-13:0) + Water => DG(a-25:0/a-13:0/0:0) + Phosphate; catalyst: Phosphatidate phosphatase LPIN1 (LPIN1)
5. Isotridecanoyl-CoA + DG(a-25:0/a-13:0/0:0) => Coenzyme A + TG(a-25:0/a-13:0/i-13:0); catalyst: Diacylglycerol O-acyltransferase 1 (DGAT1)

Linked pathways
Glycolysis via Dihydroxyacetone phosphate

References
PMID 18238778, PMID 21873652, PMID 16214399, PMID 8944226, PMID 24549054, PMID 7772607, PMID 14702039, PMID 17974005